KBase model GCF_000772105.1: Riboflavin metabolism
Organism: Vibrio tubiashii ATCC 19109
9 reactions and 7 genes.
The model file names no subsystems; reactions are grouped by the subsystem or pathway that their identifiers have in BiGG, VMH, KEGG or MetaCyc, so a group may be only a fragment of its pathway.

1. D-ribulose 5-phosphate formate-lyase (L-3,4-dihydroxybutan-2-one 4-phosphate-forming), EC 4.1.99.12
   D-Ribulose5-phosphate -> Formate + H+ + 3-4-dihydroxy-2-butanone4-phosphate  (cytosol)
   Genes: ribB [IX91_RS16710] and IX91_RS08600 and ribBA [IX91_RS11740]
   KEGG R07281

2. 5-amino-6-(D-ribitylamino)uracil butanedionetransferase, EC 2.5.1.78
   4--1-D-Ribitylamino-5-aminouracil + 3-4-dihydroxy-2-butanone4-phosphate <-> 2 H2O + Phosphate + H+ + 6-7-Dimethyl-8--1-D-ribityllumazine  (cytosol)
   Genes: ribH [IX91_RS11735]
   KEGG R04457

3. 6,7-Dimethyl-8-(1-D-ribityl)lumazine:6,7-dimethyl-8-(1-D-ribityl)lumazine 2,3-butanediyltransferase, EC 2.5.1.9
   H+ + 2 6-7-Dimethyl-8--1-D-ribityllumazine -> Riboflavin + 4--1-D-Ribitylamino-5-aminouracil  (cytosol)
   Genes: IX91_RS11745
   KEGG R00066

4. ATP:riboflavin 5'-phosphotransferase, EC 2.7.1.26
   ATP + Riboflavin <-> ADP + FMN + H+  (cytosol)
   Genes: ribF [IX91_RS02640]
   KEGG R00549

5. ATP:FMN adenylyltransferase, EC 2.7.7.2
   ATP + FMN -> PPi + FAD  (cytosol)
   Genes: ribF [IX91_RS02640]
   KEGG R00161

6. GTP 7,8-8,9-dihydrolase (diphosphate-forming), EC 3.5.4.25
   3 H2O + GTP -> PPi + Formate + 3 H+ + 2,5-Diamino-6-(5'-phosphoribosylamino)-4-pyrimidineone  (cytosol)
   Genes: IX91_RS08600 and ribBA [IX91_RS11740]
   KEGG R00425

7. 2,5-Diamino-6-hydroxy-4-(5-phosphoribosylamino)-pyrimidine 2-aminohydrolase, EC 3.5.4.26
   H2O + H+ + 2,5-Diamino-6-(5'-phosphoribosylamino)-4-pyrimidineone -> NH3 + 5-Amino-6--5-phosphoribosylaminouracil  (cytosol)
   Genes: ribD [IX91_RS11750]
   KEGG R03459

8. 5-amino-6-(5-phosphoribitylamino)uracil:NADP+ 1'-oxidoreductase, EC 1.1.1.193
   NADP + 5-Amino-6--5-phosphoribitylaminouracil <-> NADPH + H+ + 5-Amino-6--5-phosphoribosylaminouracil  (cytosol)
   Genes: ribD [IX91_RS11750]
   KEGG R03458

9. pyrimidine phosphatase, EC 3.1.3.-, 3.1.3.104
   H2O + 5-Amino-6--5-phosphoribitylaminouracil -> Phosphate + 4--1-D-Ribitylamino-5-aminouracil  (cytosol)
   KEGG R07280